Phenylobacterium-zucineum (paromita98/RECONSTRUCTION-OF-GENOME-SCALE-METABOLIC-MODEL): alkane oxidation
Organism: Phenylobacterium zucineum
23 reactions and 7 genes.

1. 2,5-dioxopentanoate:NADP+ 5-oxidoreductase (rxn00196_c0), EC 1.2.1.3, 1.1.1.70
   H2O + NADP + 2,5-Dioxopentanoate ⇌ 2 H+ + 2-Oxoglutarate + NADPH  (cytosol)
   Genes: NC_011144_1_1133377_1131989 or NC_011144_1_1842043_1843404 or NC_011144_1_2233759_2232326 or NC_011144_1_2827533_2826115 or NC_011144_1_3263137_3261725

2. Acetaldehyde:NAD+ oxidoreductase (rxn00506_c0), EC 1.2.1.3, 1.1.1.70
   H2O + NAD + Acetaldehyde → 2 H+ + NADH + Acetate  (cytosol)
   Genes: NC_011144_1_1133377_1131989 or NC_011144_1_1842034_1843413 or NC_011144_1_2233684_2232263 or NC_011144_1_2827533_2826115 or NC_011144_1_3263137_3261725

3. 3-aminopropanal:NAD+ oxidoreductase (rxn00653_c0), EC 1.2.1.3, 1.1.1.70
   2 H+ + NADH + beta-Alanine ⇌ H2O + NAD + 3-Aminopropanal  (cytosol)
   Genes: NC_011144_1_1133377_1131989 or NC_011144_1_1842034_1843413 or NC_011144_1_2233684_2232263 or NC_011144_1_2827533_2826115 or NC_011144_1_3263137_3261725

4. D-Glyceraldehyde:NAD+ oxidoreductase (rxn01286_c0), EC 1.2.1.3, 1.1.1.70
   H2O + NAD + D-Glyceraldehyde → 2 H+ + NADH + Glycerate  (cytosol)
   Genes: NC_011144_1_1133377_1131989 or NC_011144_1_1842043_1843404 or NC_011144_1_2233759_2232326 or NC_011144_1_2827533_2826115 or NC_011144_1_3263137_3261725

5. 4-Aminobutyraldehyde:NAD+ oxidoreductase (rxn01459_c0), EC 1.2.1.3, 1.1.1.70
   H2O + NADP + 4-Aminobutanal → 2 H+ + NADPH + GABA  (cytosol)
   Genes: NC_011144_1_1133377_1131989 or NC_011144_1_1842043_1843404 or NC_011144_1_2233759_2232326 or NC_011144_1_2827533_2826115 or NC_011144_1_3263137_3261725

6. 4-aminobutanal:NAD+ 1-oxidoreductase (rxn01851_c0), EC 1.2.1.3, 1.1.1.70
   H2O + NAD + 4-Aminobutanal → 2 H+ + NADH + GABA  (cytosol)
   Genes: NC_011144_1_1133377_1131989 or NC_011144_1_1842043_1843404 or NC_011144_1_2233759_2232326 or NC_011144_1_2827533_2826115 or NC_011144_1_3263137_3261725

7. Indole-3-acetaldehyde:NAD+ oxidoreductase (rxn01937_c0), EC 1.2.1.3, 1.1.1.70
   H2O + NAD + Indoleacetaldehyde ⇌ 2 H+ + NADH + Indoleacetate  (cytosol)
   Genes: NC_011144_1_1133377_1131989 or NC_011144_1_1842043_1843404 or NC_011144_1_2233759_2232326 or NC_011144_1_2827533_2826115 or NC_011144_1_3263137_3261725

8. 2-Propyn-1-al:NAD+ oxidoreductase (rxn02106_c0), EC 1.2.1.3, 1.1.1.70
   H2O + NAD + 2-Propyn-1-al ⇌ 2 H+ + NADH + Propynoate  (cytosol)
   Genes: NC_011144_1_1133377_1131989 or NC_011144_1_1842043_1843404 or NC_011144_1_2233759_2232326 or NC_011144_1_2827533_2826115 or NC_011144_1_3263137_3261725

9. D-Glucuronolactone:NAD+ oxidoreductase (rxn02122_c0), EC 1.2.1.3, 1.1.1.70
   2 H2O + NAD + Glucurone → 3 H+ + NADH + D-Glucarate  (cytosol)
   Genes: NC_011144_1_1133377_1131989 or NC_011144_1_1842043_1843404 or NC_011144_1_2233759_2232326 or NC_011144_1_2827533_2826115 or NC_011144_1_3263137_3261725

10. 4-Trimethylammoniobutanal:NAD+ 1-oxidoreductase (rxn02350_c0), EC 1.2.1.3, 1.1.1.70
   H2O + NAD + 4-Trimethylammoniobutanal ⇌ 2 H+ + NADH + gamma-butyrobetaine  (cytosol)
   Genes: NC_011144_1_1133377_1131989 or NC_011144_1_1842043_1843404 or NC_011144_1_2233759_2232326 or NC_011144_1_2827533_2826115 or NC_011144_1_3263137_3261725

11. 3,4-Dihydroxyphenylacetaldehyde:NAD+ oxidoreductase (rxn02364_c0), EC 1.2.1.3, 1.1.1.70
   H2O + NAD + Protocatechuatealdehyde ⇌ 2 H+ + NADH + Homoprotocatechuate  (cytosol)
   Genes: NC_011144_1_1133377_1131989 or NC_011144_1_1842034_1843413 or NC_011144_1_2233684_2232263 or NC_011144_1_2827533_2826115 or NC_011144_1_3263137_3261725

12. (S)-Methylmalonate semialdehyde:NAD+ oxidoreductase (rxn02729_c0), EC 1.2.1.3, 1.1.1.70
   H2O + NAD + 3-Oxo-2-methylpropanoate ⇌ 2 H+ + NADH + Methylmalonate  (cytosol)
   Genes: NC_011144_1_1133377_1131989 or NC_011144_1_1842043_1843404 or NC_011144_1_2233759_2232326 or NC_011144_1_2827533_2826115 or NC_011144_1_3263137_3261725

13. Imidazole acetaldehyde:NAD+ oxidoreductase (rxn02853_c0), EC 1.2.1.3, 1.1.1.70
   H2O + NAD + Imidazole acetaldehyde ⇌ 2 H+ + NADH + 4-Imidazoleacetate  (cytosol)
   Genes: NC_011144_1_1133377_1131989 or NC_011144_1_1842043_1843404 or NC_011144_1_2233759_2232326 or NC_011144_1_2827533_2826115 or NC_011144_1_3263137_3261725

14. 3alpha,7alpha-Dihydroxy-5beta-cholestan-26-al:NAD+ oxidoreductase (rxn03106_c0), EC 1.2.1.3, 1.1.1.70
   H2O + NAD + 3alpha,7alpha-Dihydroxy-5beta-cholestan-26-al ⇌ 2 H+ + NADH + 3alpha,7alpha-Dihydroxy-5beta-cholestanate  (cytosol)
   Genes: NC_011144_1_1133377_1131989 or NC_011144_1_1842043_1843404 or NC_011144_1_2233759_2232326 or NC_011144_1_2827533_2826115 or NC_011144_1_3263137_3261725

15. 3,4-Dihydroxymandelaldehyde:NAD+ oxidoreductase (rxn03335_c0), EC 1.2.1.3, 1.1.1.70
   H2O + NAD + 3,4-Dihydroxymandelaldehyde ⇌ 2 H+ + NADH + Dihydroxymandelic acid  (cytosol)
   Genes: NC_011144_1_1133377_1131989 or NC_011144_1_1842034_1843413 or NC_011144_1_2233684_2232263 or NC_011144_1_2827533_2826115 or NC_011144_1_3263137_3261725

16. 3-Methoxy-4-hydroxyphenylglycolaldehyde:NAD+ oxidoreductase (rxn03343_c0), EC 1.2.1.3, 1.1.1.70
   H2O + NAD + 3-Methoxy-4-hydroxyphenylglycolaldehyde ⇌ 2 H+ + NADH + Vanillylmandelic acid  (cytosol)
   Genes: NC_011144_1_1133377_1131989 or NC_011144_1_1842034_1843413 or NC_011144_1_2233684_2232263 or NC_011144_1_2827533_2826115 or NC_011144_1_3263137_3261725

17. 5-Hydroxyindoleacetaldehyde:NAD+ oxidoreductase (rxn03354_c0), EC 1.2.1.3, 1.1.1.70
   H2O + NAD + 5-Hydroxyindoleacetaldehyde ⇌ 2 H+ + NADH + 5-Hydroxyindoleacetate  (cytosol)
   Genes: NC_011144_1_1133377_1131989 or NC_011144_1_1842043_1843404 or NC_011144_1_2233759_2232326 or NC_011144_1_2827533_2826115 or NC_011144_1_3263137_3261725

18. N4-Acetylaminobutanal:NAD+ oxidoreductase (rxn03423_c0), EC 1.2.1.3, 1.1.1.70
   H2O + NAD + N4-Acetylaminobutanal ⇌ 2 H+ + NADH + 4-Acetamidobutanoate  (cytosol)
   Genes: NC_011144_1_1133377_1131989 or NC_011144_1_1842043_1843404 or NC_011144_1_2233759_2232326 or NC_011144_1_2827533_2826115 or NC_011144_1_3263137_3261725

19. Chloroacetaldehyde:NAD+ oxidoreductase (rxn03598_c0), EC 1.2.1.3, 1.1.1.70
   H2O + NAD + 2-Chloroethanal ⇌ 2 H+ + NADH + Chloroacetic acid  (cytosol)
   Genes: NC_011144_1_1133377_1131989 or NC_011144_1_1842043_1843404 or NC_011144_1_2233759_2232326 or NC_011144_1_2827533_2826115 or NC_011144_1_3263137_3261725

20. Aldehyde:NAD+ oxidoreductase (rxn04234_c0), EC 1.2.1.3, 1.1.1.70
   H2O + NAD + Perillaldehyde ⇌ 2 H+ + NADH + Perillic acid  (cytosol)
   Genes: NC_011144_1_1133377_1131989 or NC_011144_1_1842043_1843404 or NC_011144_1_2233759_2232326 or NC_011144_1_2827533_2826115 or NC_011144_1_3263137_3261725

21. 1-octanal dehydrogenase (NAD+) (rxn09975_c0), EC 1.2.1.3, 1.1.1.70
   H2O + NAD + octanal ⇌ 2 H+ + NADH + octanoate  (cytosol)
   Genes: NC_011144_1_1133377_1131989 or NC_011144_1_1842043_1843404 or NC_011144_1_2233759_2232326 or NC_011144_1_2827533_2826115 or NC_011144_1_3263137_3261725

22. fatty aldehyde dehydrogenase (rxn19124_c0), EC 1.2.1.3, 1.1.1.70
   H2O + NAD + 1-Octanal ⇌ 2 H+ + NADH + octanoate  (cytosol)
   Genes: NC_011144_1_1133377_1131989 or NC_011144_1_1842043_1843404 or NC_011144_1_2233759_2232326 or NC_011144_1_2827533_2826115 or NC_011144_1_3263137_3261725

23. 3-Butyn-1-al:NAD+ oxidoreductase (rxn33160_c0), EC 1.2.1.3, 1.1.1.70
   H2O + NAD + 3-Butyn-1-al ⇌ 2 H+ + NADH + 3-Butynoate  (cytosol)
   Genes: NC_011144_1_1133377_1131989 or NC_011144_1_1842043_1843404 or NC_011144_1_2233759_2232326 or NC_011144_1_2827533_2826115 or NC_011144_1_3263137_3261725

Genes: NC_011144_1_1133377_1131989, NC_011144_1_1842043_1843404, NC_011144_1_2233759_2232326, NC_011144_1_2827533_2826115, NC_011144_1_3263137_3261725, NC_011144_1_1842034_1843413, NC_011144_1_2233684_2232263